One subsystem of AGORA2 Staphylococcus aureus M0468, a genome-scale metabolic model of Staphylococcus aureus M0468, version 2.01: 7 reactions and 4 genes.

reaction | equation | compartment | EC | gene rule | PMID
5-aminosalicylic acid acetylation | 5-Aminosalicylic Acid (Mesalamine) [extracellular space] + Acetyl-CoA [cytosol] → N-Acetyl-5-Aminosalicylic Acid [extracellular space] + CoA [cytosol] | several | - | 1157032.3.2253_49.peg | -
Glycerone Phosphate Phosphohydrolase (Fostamatinib) | O2 [extracellular space] + R788 (Fostamatinib) [extracellular space] → CO2 [extracellular space] + H+ [cytosol] + phosphate [cytosol] + R406 [extracellular space] | several | - | 1157032.3.2182.peg | -
Chloramphenicol Microbiota nitroreduction | Chloramphenicol + H+ + NADPH ⇌ H2O + NADP+ + Nitrosochloramphenicol | cytosol | - | 1157032.3.2077.peg | -
Clonazepam Microbiota nitroreduction | Clonazepam + 3 H+ + 3 NADPH ⇌ 7-Aminoclonazepam + 2 H2O + 3 NADP+ | cytosol | - | 1157032.3.2077.peg | -
Cytidine Deaminase (Gemcitabine) | Gemcitabine + H2O + H+ → 2,2-Difluorodeoxyuridine + Ammonium | cytosol | - | 1157032.3.1140.peg | -
5-aminosalicylic acid acetylation | Acetyl-CoA [cytosol] + Isoniazid [extracellular space] ⇌ N-Acetylisoniazid [extracellular space] + CoA [cytosol] | several | - | 1157032.3.2253_49.peg | -
Nitrazepam Microbiota nitroreduction | 3 H+ + 3 NADPH + Nitrazepam, Benzalin, Neozepam ⇌ 7-Amino Nitrozepam + 2 H2O + 3 NADP+ | cytosol | - | 1157032.3.2077.peg | -

Subsystem: Drug metabolism